EMBL GEMs Campylobacter hominis ATCC BAA 381: Tyrosine metabolism
Organism: Campylobacter hominis ATCC BAA 381
3 reactions and 1 gene.
The model file names no subsystems; reactions are grouped by the subsystem or pathway that their identifiers have in BiGG, VMH, KEGG or MetaCyc, so a group may be only a fragment of its pathway.

- H2O + NAD+ + 2-Hydroxy-5-carboxymethylmuconate-Semialdehyde -> 2 H+ + NADH + 5-Carboxymethyl-2-hydroxymuconate in the cytosol. 4 carboxy 2 hydroxymuconate 6 semialdehyde dehydrogenase (EC 1.2.1.60), no gene assigned.
- 2-Hydroxyhepta-2-4-dienedioate <-> 2-Oxohept-3-ene-1,7-dioate in the cytosol. 2-hydroxyhepta-2,4-diene-1,7-dioate isomerase, encoded by WP_012108708.1.
- H2O + 2-Oxohept-3-ene-1,7-dioate -> 2,4-Dihydroxyhept-2-enedioate in the cytosol. 2-oxo-hept-3-ene-1,7-dioate hydratase (EC 4.2.1.-), no gene assigned.